One subsystem of JB_bin_3_pep (JianfengLiu1/Biohydrogen_GEMs_iMeta), a genome-scale metabolic model of an organism or community that the file does not name: 11 reactions and 10 genes.
The model file names no subsystems; reactions are grouped by the subsystem or pathway that their identifiers have in BiGG, VMH, KEGG or MetaCyc, so a group may be only a fragment of its pathway.

- L-Arginine [extracellular space] + ATP [cytosol] + H2O [cytosol] => ADP [cytosol] + L-Arginine [cytosol] + H+ [cytosol] + Phosphate [cytosol]. L-arginine transport via ABC system (EC 3.6.3.21), encoded by JB_bin_3_GM001186 or JB_bin_3_GM001187 or JB_bin_3_GM001188 or JB_bin_3_GM001788 or JB_bin_3_GM001789.
- L-Asparagine [extracellular space] + ATP [cytosol] + H2O [cytosol] => ADP [cytosol] + L-Asparagine [cytosol] + H+ [cytosol] + Phosphate [cytosol]. L-asparagine transport via ABC system, encoded by JB_bin_3_GM001187 or JB_bin_3_GM001188 or JB_bin_3_GM001788 or JB_bin_3_GM001789.
- ATP [cytosol] + Glycine [extracellular space] + H2O [cytosol] => ADP [cytosol] + Glycine [cytosol] + H+ [cytosol] + Phosphate [cytosol]. Glycine transport via ABC system, encoded by JB_bin_3_GM001187 or JB_bin_3_GM001188 or JB_bin_3_GM001788 or JB_bin_3_GM001789.
- ATP [cytosol] + H2O [cytosol] + L-Lysine [extracellular space] => ADP [cytosol] + H+ [cytosol] + L-Lysine [cytosol] + Phosphate [cytosol]. L-lysine transport via ABC system (EC 3.6.3.21), encoded by JB_bin_3_GM001187 or JB_bin_3_GM001188 or JB_bin_3_GM001788 or JB_bin_3_GM001789.
- ATP [cytosol] + H2O [cytosol] + Sodium [extracellular space] => ADP [cytosol] + H+ [cytosol] + Sodium [cytosol] + Phosphate [cytosol]. NAabc, encoded by JB_bin_3_GM001400.
- ATP [cytosol] + H2O [cytosol] + L-Phenylalanine [extracellular space] => ADP [cytosol] + H+ [cytosol] + L-Phenylalanine [cytosol] + Phosphate [cytosol]. PHEabc, encoded by JB_bin_3_GM001187 or JB_bin_3_GM001188 or JB_bin_3_GM001788 or JB_bin_3_GM001789.
- ATP [cytosol] + H2O [cytosol] + Raffinose [extracellular space] => ADP [cytosol] + H+ [cytosol] + Phosphate [cytosol] + Raffinose [cytosol]. Raffinose transport via ABC system (import), no gene assigned.
- ATP [cytosol] + H2O [cytosol] + L-Serine [extracellular space] => ADP [cytosol] + H+ [cytosol] + Phosphate [cytosol] + L-Serine [cytosol]. L-serine transport via ABC system, encoded by JB_bin_3_GM001187 or JB_bin_3_GM001188 or JB_bin_3_GM001788 or JB_bin_3_GM001789.
- ATP [cytosol] + H2O [cytosol] + L-Threonine [extracellular space] => ADP [cytosol] + H+ [cytosol] + Phosphate [cytosol] + L-Threonine [cytosol]. L-threonine transport via ABC system, encoded by JB_bin_3_GM001187 or JB_bin_3_GM001188 or JB_bin_3_GM001788 or JB_bin_3_GM001789 or (JB_bin_3_GM000316 and JB_bin_3_GM000317 and JB_bin_3_GM000318 and JB_bin_3_GM000319).
- ATP [cytosol] + H2O [cytosol] + L-Tryptophan [extracellular space] => ADP [cytosol] + H+ [cytosol] + Phosphate [cytosol] + L-Tryptophan [cytosol]. TRPabc, encoded by JB_bin_3_GM001187 or JB_bin_3_GM001188 or JB_bin_3_GM001788 or JB_bin_3_GM001789.
- ATP [cytosol] + H2O [cytosol] + L-Tyrosine [extracellular space] => ADP [cytosol] + H+ [cytosol] + Phosphate [cytosol] + L-Tyrosine [cytosol]. TYRabc, encoded by JB_bin_3_GM001187 or JB_bin_3_GM001188 or JB_bin_3_GM001788 or JB_bin_3_GM001789.

Genes: JB_bin_3_GM001186, JB_bin_3_GM001187, JB_bin_3_GM001188, JB_bin_3_GM001788, JB_bin_3_GM001789, JB_bin_3_GM001400, JB_bin_3_GM000316, JB_bin_3_GM000317, JB_bin_3_GM000318, JB_bin_3_GM000319

Subsystem: ATP-driven transport